One subsystem of Lactobacillus reuteri strain CSF8 (Tjmoutinho/Lactobacillus), a genome-scale metabolic model of Limosilactobacillus reuteri: 3 reactions and 4 genes.
The model file names no subsystems; reactions are grouped by the subsystem or pathway that their identifiers have in BiGG, VMH, KEGG or MetaCyc, so a group may be only a fragment of its pathway.

1. N-Formimino-L-glutamate formiminohydrolase, EC 3.5.3.8
   L-Glutamate + Formamide => H2O + N-Formimino-L-glutamate  (cytosol)
   Genes: 1598_._289_._peg_._162 or 1598_._289_._peg_._163

2. 5-Formiminotetrahydrofolate:L-glutamate N-formiminotransferase, EC 2.1.2.5
   L-Glutamate + 5-Formiminotetrahydrofolate <=> Tetrahydrofolate + N-Formimino-L-glutamate  (cytosol)
   Genes: 1598_._289_._peg_._180

3. D-erythro-1-(Imidazol-4-yl)glycerol 3-phosphate hydro-lyase, EC 4.2.1.19
   D-erythro-imidazol-glycerol-phosphate => H2O + imidazole acetol-phosphate  (cytosol)
   Genes: 1598_._289_._peg_._1657

Subsystem: Histidine metabolism